Butanoate metabolism in Paenibacillus sp HGF5
Subsystem of AGORA2 Paenibacillus sp HGF5, a genome-scale metabolic model of Paenibacillus sp HGF5, version 2.01. It holds 6 reactions and 5 genes.
Reactions are grouped by the subsystem they have in other AGORA2 strains.

reaction | equation | compartment | EC | gene rule | PMID
acyl-CoA dehydrogenase (butanoyl-CoA) | crotonoyl-CoA(4-) + H+ + NADH ⇌ Butanoyl-CoA + NAD+ | cytoplasm | 1.3.8.1 | HMPREF9412_RS07285 or HMPREF9412_RS19330 | -
acyl-CoA dehydrogenase (hexanoyl-CoA) | H+ + trans-Hex-2-enoyl-CoA + NADH ⇌ Hexanoyl-CoA (n-C6:0CoA) + NAD+ | cytoplasm | 1.3.8.1 | HMPREF9412_RS07285 | -
(R)-3-Hydroxybutanoate:NAD+ oxidoreductase | (R)-3-hydroxybutyrate + NAD+ ⇌ Acetoacetate + H+ + NADH | cytoplasm | 1.1.1.30 | HMPREF9412_RS03895 | -
R R butanediol dehydrogenase | R R 2 3 Butanediol + NAD+ ⇌ (R)-Acetoin + H+ + NADH | cytoplasm | 1.1.1.4 | HMPREF9412_RS30475 | -
acetoacetyl-CoA reductase reversible | Acetoacetyl-CoA + H+ + NADPH → (S)-3-hydroxybutanoyl-CoA(4-) + NADP+ | cytoplasm | - | HMPREF9412_RS27490 | -
(S,S)-Butane-2,3-diol:NAD+ oxidoreductase | (S,S)-2,3-Butanediol + NAD+ ⇌ (S)-Acetoin + H+ + NADH | cytoplasm | 1.1.1.76 | HMPREF9412_RS30475 | -